One subsystem of AGORA2 Sarcina nov ERR1203929, a genome-scale metabolic model of Sarcina nov ERR1203929, version 2.01: 4 reactions and 5 genes.

- Adenine + 5-Phospho-alpha-D-ribose 1-diphosphate => AMP + Diphosphate in the cytosol. Adenine Phosphoribosyltransferase (EC 2.4.2.7, 2.4.2.8), encoded by ERR1203929.contigs.RAST.CDS.2699.
- Guanine + 5-Phospho-alpha-D-ribose 1-diphosphate => GMP + Diphosphate in the cytosol. Guanine Phosphoribosyltransferase (EC 2.4.2.22, 2.4.2.7, 2.4.2.8), encoded by ERR1203929.contigs.RAST.CDS.2721 or ERR1203929.contigs.RAST.CDS.928.
- Hypoxanthine + 5-Phospho-alpha-D-ribose 1-diphosphate => IMP + Diphosphate in the cytosol. Hypoxanthine Phosphoribosyltransferase (Hypoxanthine) (EC 2.4.2.8), encoded by ERR1203929.contigs.RAST.CDS.928 or ERR1203929.contigs.RAST.CDS.2721.
- 5-Phospho-alpha-D-ribose 1-diphosphate + uracil => Diphosphate + UMP in the cytosol. uracil phosphoribosyltransferase (EC 2.4.2.9), encoded by ERR1203929.contigs.RAST.CDS.1064 and (ERR1203929.contigs.RAST.CDS.849 or ERR1203929.contigs.RAST.CDS.1064).

Genes: ERR1203929.contigs.RAST.CDS.2699, ERR1203929.contigs.RAST.CDS.2721, ERR1203929.contigs.RAST.CDS.928, ERR1203929.contigs.RAST.CDS.1064, ERR1203929.contigs.RAST.CDS.849

Subsystem: Nucleotide salvage pathway